Apolipoprotein A-I (gene APOA1, UniProt P02647, HMDBP01620, locus 11q23-q24); also called Apo-AI, ApoA-I, Apolipoprotein A-I(1-242), Apolipoprotein A1 (part 15 of 36)

Organism: Homo sapiens

Associated metabolites
TG(14:1(9Z)/22:2(13Z,16Z)/20:3(5Z,8Z,11Z)) (PMID 22576368); TG(14:1(9Z)/22:2(13Z,16Z)/22:1(13Z)) (PMID 22576368); TG(14:1(9Z)/22:2(13Z,16Z)/24:1(15Z)) (PMID 22576368); TG(14:1(9Z)/22:2(13Z,16Z)/18:2(9Z,12Z)) (PMID 22576368); TG(14:1(9Z)/22:2(13Z,16Z)/18:3(6Z,9Z,12Z)) (PMID 22576368); TG(14:1(9Z)/22:2(13Z,16Z)/20:2n6) (PMID 22576368); TG(14:1(9Z)/22:2(13Z,16Z)/20:3n6) (PMID 22576368); TG(14:1(9Z)/22:2(13Z,16Z)/20:4(5Z,8Z,11Z,14Z)) (PMID 22576368); TG(14:1(9Z)/22:2(13Z,16Z)/22:2(13Z,16Z)) (PMID 22576368); TG(14:1(9Z)/22:2(13Z,16Z)/22:4(7Z,10Z,13Z,16Z)) (PMID 22576368); TG(14:1(9Z)/22:2(13Z,16Z)/22:5(4Z,7Z,10Z,13Z,16Z)) (PMID 22576368); TG(14:1(9Z)/22:2(13Z,16Z)/18:3(9Z,12Z,15Z)) (PMID 22576368); TG(14:1(9Z)/22:2(13Z,16Z)/18:4(6Z,9Z,12Z,15Z)) (PMID 22576368); TG(14:1(9Z)/22:2(13Z,16Z)/20:4(8Z,11Z,14Z,17Z)) (PMID 22576368); TG(14:1(9Z)/22:2(13Z,16Z)/20:5(5Z,8Z,11Z,14Z,17Z)) (PMID 22576368); TG(14:1(9Z)/22:2(13Z,16Z)/22:5(7Z,10Z,13Z,16Z,19Z)) (PMID 22576368); TG(14:1(9Z)/22:2(13Z,16Z)/22:6(4Z,7Z,10Z,13Z,16Z,19Z)) (PMID 22576368); TG(14:1(9Z)/22:2(13Z,16Z)/O-18:0) (PMID 22576368); TG(14:1(9Z)/22:4(7Z,10Z,13Z,16Z)/14:1(9Z)) (PMID 22576368); TG(14:1(9Z)/22:4(7Z,10Z,13Z,16Z)/16:1(9Z)) (PMID 22576368); TG(14:1(9Z)/22:4(7Z,10Z,13Z,16Z)/18:1(11Z)) (PMID 22576368); TG(14:1(9Z)/22:4(7Z,10Z,13Z,16Z)/18:1(9Z)) (PMID 22576368); TG(14:1(9Z)/22:4(7Z,10Z,13Z,16Z)/20:1(11Z)) (PMID 22576368); TG(14:1(9Z)/22:4(7Z,10Z,13Z,16Z)/20:3(5Z,8Z,11Z)) (PMID 22576368); TG(14:1(9Z)/22:4(7Z,10Z,13Z,16Z)/22:1(13Z)) (PMID 22576368); TG(14:1(9Z)/22:4(7Z,10Z,13Z,16Z)/24:1(15Z)) (PMID 22576368); TG(14:1(9Z)/22:4(7Z,10Z,13Z,16Z)/18:2(9Z,12Z)) (PMID 22576368); TG(14:1(9Z)/22:4(7Z,10Z,13Z,16Z)/18:3(6Z,9Z,12Z)) (PMID 22576368); TG(14:1(9Z)/22:4(7Z,10Z,13Z,16Z)/20:2n6) (PMID 22576368); TG(14:1(9Z)/22:4(7Z,10Z,13Z,16Z)/20:3n6) (PMID 22576368); TG(14:1(9Z)/22:4(7Z,10Z,13Z,16Z)/20:4(5Z,8Z,11Z,14Z)) (PMID 22576368); TG(14:1(9Z)/22:4(7Z,10Z,13Z,16Z)/22:2(13Z,16Z)) (PMID 22576368); TG(14:1(9Z)/22:4(7Z,10Z,13Z,16Z)/22:4(7Z,10Z,13Z,16Z)) (PMID 22576368); TG(14:1(9Z)/22:4(7Z,10Z,13Z,16Z)/22:5(4Z,7Z,10Z,13Z,16Z)) (PMID 22576368); TG(14:1(9Z)/22:4(7Z,10Z,13Z,16Z)/18:3(9Z,12Z,15Z)) (PMID 22576368); TG(14:1(9Z)/22:4(7Z,10Z,13Z,16Z)/18:4(6Z,9Z,12Z,15Z)) (PMID 22576368); TG(14:1(9Z)/22:4(7Z,10Z,13Z,16Z)/20:4(8Z,11Z,14Z,17Z)) (PMID 22576368); TG(14:1(9Z)/22:4(7Z,10Z,13Z,16Z)/20:5(5Z,8Z,11Z,14Z,17Z)) (PMID 22576368); TG(14:1(9Z)/22:4(7Z,10Z,13Z,16Z)/22:5(7Z,10Z,13Z,16Z,19Z)) (PMID 22576368); TG(14:1(9Z)/22:4(7Z,10Z,13Z,16Z)/22:6(4Z,7Z,10Z,13Z,16Z,19Z)) (PMID 22576368); TG(14:1(9Z)/22:4(7Z,10Z,13Z,16Z)/O-18:0) (PMID 22576368); TG(14:1(9Z)/22:5(4Z,7Z,10Z,13Z,16Z)/14:1(9Z)) (PMID 22576368); TG(14:1(9Z)/22:5(4Z,7Z,10Z,13Z,16Z)/16:1(9Z)) (PMID 22576368); TG(14:1(9Z)/22:5(4Z,7Z,10Z,13Z,16Z)/18:1(11Z)) (PMID 22576368); TG(14:1(9Z)/22:5(4Z,7Z,10Z,13Z,16Z)/18:1(9Z)) (PMID 22576368); TG(14:1(9Z)/22:5(4Z,7Z,10Z,13Z,16Z)/20:1(11Z)) (PMID 22576368); TG(14:1(9Z)/22:5(4Z,7Z,10Z,13Z,16Z)/20:3(5Z,8Z,11Z)) (PMID 22576368); TG(14:1(9Z)/22:5(4Z,7Z,10Z,13Z,16Z)/22:1(13Z)) (PMID 22576368); TG(14:1(9Z)/22:5(4Z,7Z,10Z,13Z,16Z)/24:1(15Z)) (PMID 22576368); TG(14:1(9Z)/22:5(4Z,7Z,10Z,13Z,16Z)/18:2(9Z,12Z)) (PMID 22576368); TG(14:1(9Z)/22:5(4Z,7Z,10Z,13Z,16Z)/18:3(6Z,9Z,12Z)) (PMID 22576368); TG(14:1(9Z)/22:5(4Z,7Z,10Z,13Z,16Z)/20:2n6) (PMID 22576368); TG(14:1(9Z)/22:5(4Z,7Z,10Z,13Z,16Z)/20:3n6) (PMID 22576368); TG(14:1(9Z)/22:5(4Z,7Z,10Z,13Z,16Z)/20:4(5Z,8Z,11Z,14Z)) (PMID 22576368); TG(14:1(9Z)/22:5(4Z,7Z,10Z,13Z,16Z)/22:2(13Z,16Z)) (PMID 22576368); TG(14:1(9Z)/22:5(4Z,7Z,10Z,13Z,16Z)/22:4(7Z,10Z,13Z,16Z)) (PMID 22576368); TG(14:1(9Z)/22:5(4Z,7Z,10Z,13Z,16Z)/22:5(4Z,7Z,10Z,13Z,16Z)) (PMID 22576368); TG(14:1(9Z)/22:5(4Z,7Z,10Z,13Z,16Z)/18:3(9Z,12Z,15Z)) (PMID 22576368); TG(14:1(9Z)/22:5(4Z,7Z,10Z,13Z,16Z)/18:4(6Z,9Z,12Z,15Z)) (PMID 22576368); TG(14:1(9Z)/22:5(4Z,7Z,10Z,13Z,16Z)/20:4(8Z,11Z,14Z,17Z)) (PMID 22576368); TG(14:1(9Z)/22:5(4Z,7Z,10Z,13Z,16Z)/20:5(5Z,8Z,11Z,14Z,17Z)) (PMID 22576368); TG(14:1(9Z)/22:5(4Z,7Z,10Z,13Z,16Z)/22:5(7Z,10Z,13Z,16Z,19Z)) (PMID 22576368); TG(14:1(9Z)/22:5(4Z,7Z,10Z,13Z,16Z)/22:6(4Z,7Z,10Z,13Z,16Z,19Z)) (PMID 22576368); TG(14:1(9Z)/22:5(4Z,7Z,10Z,13Z,16Z)/O-18:0) (PMID 22576368); TG(14:1(9Z)/18:3(9Z,12Z,15Z)/14:1(9Z)) (PMID 22576368); TG(14:1(9Z)/18:3(9Z,12Z,15Z)/16:1(9Z)) (PMID 22576368); TG(14:1(9Z)/18:3(9Z,12Z,15Z)/18:1(11Z)) (PMID 22576368); TG(14:1(9Z)/18:3(9Z,12Z,15Z)/18:1(9Z)) (PMID 22576368); TG(14:1(9Z)/18:3(9Z,12Z,15Z)/20:1(11Z)) (PMID 22576368); TG(14:1(9Z)/18:3(9Z,12Z,15Z)/20:3(5Z,8Z,11Z)) (PMID 22576368); TG(14:1(9Z)/18:3(9Z,12Z,15Z)/22:1(13Z)) (PMID 22576368); TG(14:1(9Z)/18:3(9Z,12Z,15Z)/24:1(15Z)) (PMID 22576368); TG(14:1(9Z)/18:3(9Z,12Z,15Z)/18:2(9Z,12Z)) (PMID 22576368); TG(14:1(9Z)/18:3(9Z,12Z,15Z)/18:3(6Z,9Z,12Z)) (PMID 22576368); TG(14:1(9Z)/18:3(9Z,12Z,15Z)/20:2n6) (PMID 22576368); TG(14:1(9Z)/18:3(9Z,12Z,15Z)/20:3n6) (PMID 22576368); TG(14:1(9Z)/18:3(9Z,12Z,15Z)/20:4(5Z,8Z,11Z,14Z)) (PMID 22576368); TG(14:1(9Z)/18:3(9Z,12Z,15Z)/22:2(13Z,16Z)) (PMID 22576368); TG(14:1(9Z)/18:3(9Z,12Z,15Z)/22:4(7Z,10Z,13Z,16Z)) (PMID 22576368); TG(14:1(9Z)/18:3(9Z,12Z,15Z)/22:5(4Z,7Z,10Z,13Z,16Z)) (PMID 22576368); TG(14:1(9Z)/18:3(9Z,12Z,15Z)/18:3(9Z,12Z,15Z)) (PMID 22576368); TG(14:1(9Z)/18:3(9Z,12Z,15Z)/18:4(6Z,9Z,12Z,15Z)) (PMID 22576368); TG(14:1(9Z)/18:3(9Z,12Z,15Z)/20:4(8Z,11Z,14Z,17Z)) (PMID 22576368); TG(14:1(9Z)/18:3(9Z,12Z,15Z)/20:5(5Z,8Z,11Z,14Z,17Z)) (PMID 22576368); TG(14:1(9Z)/18:3(9Z,12Z,15Z)/22:5(7Z,10Z,13Z,16Z,19Z)) (PMID 22576368); TG(14:1(9Z)/18:3(9Z,12Z,15Z)/22:6(4Z,7Z,10Z,13Z,16Z,19Z)) (PMID 22576368); TG(14:1(9Z)/18:3(9Z,12Z,15Z)/O-18:0) (PMID 22576368); TG(14:1(9Z)/18:4(6Z,9Z,12Z,15Z)/14:1(9Z)) (PMID 22576368); TG(14:1(9Z)/18:4(6Z,9Z,12Z,15Z)/16:1(9Z)) (PMID 22576368); TG(14:1(9Z)/18:4(6Z,9Z,12Z,15Z)/18:1(11Z)) (PMID 22576368); TG(14:1(9Z)/18:4(6Z,9Z,12Z,15Z)/18:1(9Z)) (PMID 22576368); TG(14:1(9Z)/18:4(6Z,9Z,12Z,15Z)/20:1(11Z)) (PMID 22576368); TG(14:1(9Z)/18:4(6Z,9Z,12Z,15Z)/20:3(5Z,8Z,11Z)) (PMID 22576368); TG(14:1(9Z)/18:4(6Z,9Z,12Z,15Z)/22:1(13Z)) (PMID 22576368); TG(14:1(9Z)/18:4(6Z,9Z,12Z,15Z)/24:1(15Z)) (PMID 22576368); TG(14:1(9Z)/18:4(6Z,9Z,12Z,15Z)/18:2(9Z,12Z)) (PMID 22576368); TG(14:1(9Z)/18:4(6Z,9Z,12Z,15Z)/18:3(6Z,9Z,12Z)) (PMID 22576368); TG(14:1(9Z)/18:4(6Z,9Z,12Z,15Z)/20:2n6) (PMID 22576368); TG(14:1(9Z)/18:4(6Z,9Z,12Z,15Z)/20:3n6) (PMID 22576368); TG(14:1(9Z)/18:4(6Z,9Z,12Z,15Z)/20:4(5Z,8Z,11Z,14Z)) (PMID 22576368); TG(14:1(9Z)/18:4(6Z,9Z,12Z,15Z)/22:2(13Z,16Z)) (PMID 22576368); TG(14:1(9Z)/18:4(6Z,9Z,12Z,15Z)/22:4(7Z,10Z,13Z,16Z)) (PMID 22576368); TG(14:1(9Z)/18:4(6Z,9Z,12Z,15Z)/22:5(4Z,7Z,10Z,13Z,16Z)) (PMID 22576368); TG(14:1(9Z)/18:4(6Z,9Z,12Z,15Z)/18:3(9Z,12Z,15Z)) (PMID 22576368); TG(14:1(9Z)/18:4(6Z,9Z,12Z,15Z)/18:4(6Z,9Z,12Z,15Z)) (PMID 22576368); TG(14:1(9Z)/18:4(6Z,9Z,12Z,15Z)/20:4(8Z,11Z,14Z,17Z)) (PMID 22576368); TG(14:1(9Z)/18:4(6Z,9Z,12Z,15Z)/20:5(5Z,8Z,11Z,14Z,17Z)) (PMID 22576368); TG(14:1(9Z)/18:4(6Z,9Z,12Z,15Z)/22:5(7Z,10Z,13Z,16Z,19Z)) (PMID 22576368); TG(14:1(9Z)/18:4(6Z,9Z,12Z,15Z)/22:6(4Z,7Z,10Z,13Z,16Z,19Z)) (PMID 22576368); TG(14:1(9Z)/18:4(6Z,9Z,12Z,15Z)/O-18:0) (PMID 22576368); TG(14:1(9Z)/20:4(8Z,11Z,14Z,17Z)/14:1(9Z)) (PMID 22576368); TG(14:1(9Z)/20:4(8Z,11Z,14Z,17Z)/16:1(9Z)) (PMID 22576368); TG(14:1(9Z)/20:4(8Z,11Z,14Z,17Z)/18:1(11Z)) (PMID 22576368); TG(14:1(9Z)/20:4(8Z,11Z,14Z,17Z)/18:1(9Z)) (PMID 22576368); TG(14:1(9Z)/20:4(8Z,11Z,14Z,17Z)/20:1(11Z)) (PMID 22576368); TG(14:1(9Z)/20:4(8Z,11Z,14Z,17Z)/20:3(5Z,8Z,11Z)) (PMID 22576368); TG(14:1(9Z)/20:4(8Z,11Z,14Z,17Z)/22:1(13Z)) (PMID 22576368); TG(14:1(9Z)/20:4(8Z,11Z,14Z,17Z)/24:1(15Z)) (PMID 22576368); TG(14:1(9Z)/20:4(8Z,11Z,14Z,17Z)/18:2(9Z,12Z)) (PMID 22576368); TG(14:1(9Z)/20:4(8Z,11Z,14Z,17Z)/18:3(6Z,9Z,12Z)) (PMID 22576368); TG(14:1(9Z)/20:4(8Z,11Z,14Z,17Z)/20:2n6) (PMID 22576368); TG(14:1(9Z)/20:4(8Z,11Z,14Z,17Z)/20:3n6) (PMID 22576368); TG(14:1(9Z)/20:4(8Z,11Z,14Z,17Z)/20:4(5Z,8Z,11Z,14Z)) (PMID 22576368); TG(14:1(9Z)/20:4(8Z,11Z,14Z,17Z)/22:2(13Z,16Z)) (PMID 22576368); TG(14:1(9Z)/20:4(8Z,11Z,14Z,17Z)/22:4(7Z,10Z,13Z,16Z)) (PMID 22576368); TG(14:1(9Z)/20:4(8Z,11Z,14Z,17Z)/22:5(4Z,7Z,10Z,13Z,16Z)) (PMID 22576368); TG(14:1(9Z)/20:4(8Z,11Z,14Z,17Z)/18:3(9Z,12Z,15Z)) (PMID 22576368); TG(14:1(9Z)/20:4(8Z,11Z,14Z,17Z)/18:4(6Z,9Z,12Z,15Z)) (PMID 22576368); TG(14:1(9Z)/20:4(8Z,11Z,14Z,17Z)/20:4(8Z,11Z,14Z,17Z)) (PMID 22576368); TG(14:1(9Z)/20:4(8Z,11Z,14Z,17Z)/20:5(5Z,8Z,11Z,14Z,17Z)) (PMID 22576368); TG(14:1(9Z)/20:4(8Z,11Z,14Z,17Z)/22:5(7Z,10Z,13Z,16Z,19Z)) (PMID 22576368); TG(14:1(9Z)/20:4(8Z,11Z,14Z,17Z)/22:6(4Z,7Z,10Z,13Z,16Z,19Z)) (PMID 22576368); TG(14:1(9Z)/20:4(8Z,11Z,14Z,17Z)/O-18:0) (PMID 22576368); TG(14:1(9Z)/20:5(5Z,8Z,11Z,14Z,17Z)/14:1(9Z)) (PMID 22576368); TG(14:1(9Z)/20:5(5Z,8Z,11Z,14Z,17Z)/16:1(9Z)) (PMID 22576368); TG(14:1(9Z)/20:5(5Z,8Z,11Z,14Z,17Z)/18:1(11Z)) (PMID 22576368); TG(14:1(9Z)/20:5(5Z,8Z,11Z,14Z,17Z)/18:1(9Z)) (PMID 22576368); TG(14:1(9Z)/20:5(5Z,8Z,11Z,14Z,17Z)/20:1(11Z)) (PMID 22576368); TG(14:1(9Z)/20:5(5Z,8Z,11Z,14Z,17Z)/20:3(5Z,8Z,11Z)) (PMID 22576368); TG(14:1(9Z)/20:5(5Z,8Z,11Z,14Z,17Z)/22:1(13Z)) (PMID 22576368); TG(14:1(9Z)/20:5(5Z,8Z,11Z,14Z,17Z)/24:1(15Z)) (PMID 22576368); TG(14:1(9Z)/20:5(5Z,8Z,11Z,14Z,17Z)/18:2(9Z,12Z)) (PMID 22576368); TG(14:1(9Z)/20:5(5Z,8Z,11Z,14Z,17Z)/18:3(6Z,9Z,12Z)) (PMID 22576368); TG(14:1(9Z)/20:5(5Z,8Z,11Z,14Z,17Z)/20:2n6) (PMID 22576368); TG(14:1(9Z)/20:5(5Z,8Z,11Z,14Z,17Z)/20:3n6) (PMID 22576368); TG(14:1(9Z)/20:5(5Z,8Z,11Z,14Z,17Z)/20:4(5Z,8Z,11Z,14Z)) (PMID 22576368); TG(14:1(9Z)/20:5(5Z,8Z,11Z,14Z,17Z)/22:2(13Z,16Z)) (PMID 22576368); TG(14:1(9Z)/20:5(5Z,8Z,11Z,14Z,17Z)/22:4(7Z,10Z,13Z,16Z)) (PMID 22576368); TG(14:1(9Z)/20:5(5Z,8Z,11Z,14Z,17Z)/22:5(4Z,7Z,10Z,13Z,16Z)) (PMID 22576368); TG(14:1(9Z)/20:5(5Z,8Z,11Z,14Z,17Z)/18:3(9Z,12Z,15Z)) (PMID 22576368); TG(14:1(9Z)/20:5(5Z,8Z,11Z,14Z,17Z)/18:4(6Z,9Z,12Z,15Z)) (PMID 22576368); TG(14:1(9Z)/20:5(5Z,8Z,11Z,14Z,17Z)/20:4(8Z,11Z,14Z,17Z)) (PMID 22576368); TG(14:1(9Z)/20:5(5Z,8Z,11Z,14Z,17Z)/20:5(5Z,8Z,11Z,14Z,17Z)) (PMID 22576368); TG(14:1(9Z)/20:5(5Z,8Z,11Z,14Z,17Z)/22:5(7Z,10Z,13Z,16Z,19Z)) (PMID 22576368); TG(14:1(9Z)/20:5(5Z,8Z,11Z,14Z,17Z)/22:6(4Z,7Z,10Z,13Z,16Z,19Z)) (PMID 22576368); TG(14:1(9Z)/20:5(5Z,8Z,11Z,14Z,17Z)/O-18:0) (PMID 22576368); TG(14:1(9Z)/22:5(7Z,10Z,13Z,16Z,19Z)/14:1(9Z)) (PMID 22576368); TG(14:1(9Z)/22:5(7Z,10Z,13Z,16Z,19Z)/16:1(9Z)) (PMID 22576368); TG(14:1(9Z)/22:5(7Z,10Z,13Z,16Z,19Z)/18:1(11Z)) (PMID 22576368); TG(14:1(9Z)/22:5(7Z,10Z,13Z,16Z,19Z)/18:1(9Z)) (PMID 22576368); TG(14:1(9Z)/22:5(7Z,10Z,13Z,16Z,19Z)/20:1(11Z)) (PMID 22576368); TG(14:1(9Z)/22:5(7Z,10Z,13Z,16Z,19Z)/20:3(5Z,8Z,11Z)) (PMID 22576368); TG(14:1(9Z)/22:5(7Z,10Z,13Z,16Z,19Z)/22:1(13Z)) (PMID 22576368); TG(14:1(9Z)/22:5(7Z,10Z,13Z,16Z,19Z)/24:1(15Z)) (PMID 22576368); TG(14:1(9Z)/22:5(7Z,10Z,13Z,16Z,19Z)/18:2(9Z,12Z)) (PMID 22576368); TG(14:1(9Z)/22:5(7Z,10Z,13Z,16Z,19Z)/18:3(6Z,9Z,12Z)) (PMID 22576368); TG(14:1(9Z)/22:5(7Z,10Z,13Z,16Z,19Z)/20:2n6) (PMID 22576368); TG(14:1(9Z)/22:5(7Z,10Z,13Z,16Z,19Z)/20:3n6) (PMID 22576368); TG(14:1(9Z)/22:5(7Z,10Z,13Z,16Z,19Z)/20:4(5Z,8Z,11Z,14Z)) (PMID 22576368); TG(14:1(9Z)/22:5(7Z,10Z,13Z,16Z,19Z)/22:2(13Z,16Z)) (PMID 22576368); TG(14:1(9Z)/22:5(7Z,10Z,13Z,16Z,19Z)/22:4(7Z,10Z,13Z,16Z)) (PMID 22576368); TG(14:1(9Z)/22:5(7Z,10Z,13Z,16Z,19Z)/22:5(4Z,7Z,10Z,13Z,16Z)) (PMID 22576368); TG(14:1(9Z)/22:5(7Z,10Z,13Z,16Z,19Z)/18:3(9Z,12Z,15Z)) (PMID 22576368); TG(14:1(9Z)/22:5(7Z,10Z,13Z,16Z,19Z)/18:4(6Z,9Z,12Z,15Z)) (PMID 22576368); TG(14:1(9Z)/22:5(7Z,10Z,13Z,16Z,19Z)/20:4(8Z,11Z,14Z,17Z)) (PMID 22576368); TG(14:1(9Z)/22:5(7Z,10Z,13Z,16Z,19Z)/20:5(5Z,8Z,11Z,14Z,17Z)) (PMID 22576368); TG(14:1(9Z)/22:5(7Z,10Z,13Z,16Z,19Z)/22:5(7Z,10Z,13Z,16Z,19Z)) (PMID 22576368); TG(14:1(9Z)/22:5(7Z,10Z,13Z,16Z,19Z)/22:6(4Z,7Z,10Z,13Z,16Z,19Z)) (PMID 22576368); TG(14:1(9Z)/22:5(7Z,10Z,13Z,16Z,19Z)/O-18:0) (PMID 22576368); TG(14:1(9Z)/22:6(4Z,7Z,10Z,13Z,16Z,19Z)/14:1(9Z)) (PMID 22576368); TG(14:1(9Z)/22:6(4Z,7Z,10Z,13Z,16Z,19Z)/16:1(9Z)) (PMID 22576368); TG(14:1(9Z)/22:6(4Z,7Z,10Z,13Z,16Z,19Z)/18:1(11Z)) (PMID 22576368); TG(14:1(9Z)/22:6(4Z,7Z,10Z,13Z,16Z,19Z)/18:1(9Z)) (PMID 22576368); TG(14:1(9Z)/22:6(4Z,7Z,10Z,13Z,16Z,19Z)/20:1(11Z)) (PMID 22576368); TG(14:1(9Z)/22:6(4Z,7Z,10Z,13Z,16Z,19Z)/20:3(5Z,8Z,11Z)) (PMID 22576368); TG(14:1(9Z)/22:6(4Z,7Z,10Z,13Z,16Z,19Z)/22:1(13Z)) (PMID 22576368); TG(14:1(9Z)/22:6(4Z,7Z,10Z,13Z,16Z,19Z)/24:1(15Z)) (PMID 22576368); TG(14:1(9Z)/22:6(4Z,7Z,10Z,13Z,16Z,19Z)/18:2(9Z,12Z)) (PMID 22576368); TG(14:1(9Z)/22:6(4Z,7Z,10Z,13Z,16Z,19Z)/18:3(6Z,9Z,12Z)) (PMID 22576368); TG(14:1(9Z)/22:6(4Z,7Z,10Z,13Z,16Z,19Z)/20:2n6) (PMID 22576368); TG(14:1(9Z)/22:6(4Z,7Z,10Z,13Z,16Z,19Z)/20:3n6) (PMID 22576368); TG(14:1(9Z)/22:6(4Z,7Z,10Z,13Z,16Z,19Z)/20:4(5Z,8Z,11Z,14Z)) (PMID 22576368); TG(14:1(9Z)/22:6(4Z,7Z,10Z,13Z,16Z,19Z)/22:2(13Z,16Z)) (PMID 22576368); TG(14:1(9Z)/22:6(4Z,7Z,10Z,13Z,16Z,19Z)/22:4(7Z,10Z,13Z,16Z)) (PMID 22576368); TG(14:1(9Z)/22:6(4Z,7Z,10Z,13Z,16Z,19Z)/22:5(4Z,7Z,10Z,13Z,16Z)) (PMID 22576368); TG(14:1(9Z)/22:6(4Z,7Z,10Z,13Z,16Z,19Z)/18:3(9Z,12Z,15Z)) (PMID 22576368); TG(14:1(9Z)/22:6(4Z,7Z,10Z,13Z,16Z,19Z)/18:4(6Z,9Z,12Z,15Z)) (PMID 22576368); TG(14:1(9Z)/22:6(4Z,7Z,10Z,13Z,16Z,19Z)/20:4(8Z,11Z,14Z,17Z)) (PMID 22576368); TG(14:1(9Z)/22:6(4Z,7Z,10Z,13Z,16Z,19Z)/20:5(5Z,8Z,11Z,14Z,17Z)) (PMID 22576368); TG(14:1(9Z)/22:6(4Z,7Z,10Z,13Z,16Z,19Z)/22:5(7Z,10Z,13Z,16Z,19Z)) (PMID 22576368); TG(14:1(9Z)/22:6(4Z,7Z,10Z,13Z,16Z,19Z)/22:6(4Z,7Z,10Z,13Z,16Z,19Z)) (PMID 22576368); TG(14:1(9Z)/22:6(4Z,7Z,10Z,13Z,16Z,19Z)/O-18:0) (PMID 22576368); TG(14:1(9Z)/O-18:0/14:1(9Z)) (PMID 22576368); TG(14:1(9Z)/O-18:0/16:1(9Z)) (PMID 22576368); TG(14:1(9Z)/O-18:0/18:1(11Z)) (PMID 22576368); TG(14:1(9Z)/O-18:0/18:1(9Z)) (PMID 22576368); TG(14:1(9Z)/O-18:0/20:1(11Z)) (PMID 22576368); TG(14:1(9Z)/O-18:0/20:3(5Z,8Z,11Z)) (PMID 22576368); TG(14:1(9Z)/O-18:0/22:1(13Z)) (PMID 22576368); TG(14:1(9Z)/O-18:0/24:1(15Z)) (PMID 22576368); TG(14:1(9Z)/O-18:0/18:2(9Z,12Z)) (PMID 22576368); TG(14:1(9Z)/O-18:0/18:3(6Z,9Z,12Z)) (PMID 22576368); TG(14:1(9Z)/O-18:0/20:2n6) (PMID 22576368); TG(14:1(9Z)/O-18:0/20:3n6) (PMID 22576368); TG(14:1(9Z)/O-18:0/20:4(5Z,8Z,11Z,14Z)) (PMID 22576368); TG(14:1(9Z)/O-18:0/22:2(13Z,16Z)) (PMID 22576368); TG(14:1(9Z)/O-18:0/22:4(7Z,10Z,13Z,16Z)) (PMID 22576368); TG(14:1(9Z)/O-18:0/22:5(4Z,7Z,10Z,13Z,16Z)) (PMID 22576368); TG(14:1(9Z)/O-18:0/18:3(9Z,12Z,15Z)) (PMID 22576368); TG(14:1(9Z)/O-18:0/18:4(6Z,9Z,12Z,15Z)) (PMID 22576368); TG(14:1(9Z)/O-18:0/20:4(8Z,11Z,14Z,17Z)) (PMID 22576368); TG(14:1(9Z)/O-18:0/20:5(5Z,8Z,11Z,14Z,17Z)) (PMID 22576368); TG(14:1(9Z)/O-18:0/22:5(7Z,10Z,13Z,16Z,19Z)) (PMID 22576368); TG(14:1(9Z)/O-18:0/22:6(4Z,7Z,10Z,13Z,16Z,19Z)) (PMID 22576368); TG(16:1(9Z)/14:0/20:1(11Z)) (PMID 22576368); TG(16:1(9Z)/14:0/20:3(5Z,8Z,11Z)) (PMID 22576368); TG(16:1(9Z)/14:0/22:1(13Z)) (PMID 22576368); TG(16:1(9Z)/14:0/24:1(15Z)) (PMID 22576368); TG(16:1(9Z)/14:0/18:3(6Z,9Z,12Z)) (PMID 22576368); TG(16:1(9Z)/14:0/20:2n6) (PMID 22576368); TG(16:1(9Z)/14:0/20:3n6) (PMID 22576368); TG(16:1(9Z)/14:0/20:4(5Z,8Z,11Z,14Z)) (PMID 22576368); TG(16:1(9Z)/14:0/22:2(13Z,16Z)) (PMID 22576368); TG(16:1(9Z)/14:0/22:4(7Z,10Z,13Z,16Z)) (PMID 22576368); TG(16:1(9Z)/14:0/22:5(4Z,7Z,10Z,13Z,16Z)) (PMID 22576368); TG(16:1(9Z)/14:0/18:3(9Z,12Z,15Z)) (PMID 22576368); TG(16:1(9Z)/14:0/18:4(6Z,9Z,12Z,15Z)) (PMID 22576368); TG(16:1(9Z)/14:0/20:4(8Z,11Z,14Z,17Z)) (PMID 22576368); TG(16:1(9Z)/14:0/20:5(5Z,8Z,11Z,14Z,17Z)) (PMID 22576368); TG(16:1(9Z)/14:0/22:5(7Z,10Z,13Z,16Z,19Z)) (PMID 22576368); TG(16:1(9Z)/14:0/22:6(4Z,7Z,10Z,13Z,16Z,19Z)) (PMID 22576368); TG(16:1(9Z)/14:0/O-18:0) (PMID 22576368); TG(16:1(9Z)/15:0/16:1(9Z)) (PMID 22576368); TG(16:1(9Z)/15:0/18:1(11Z)) (PMID 22576368); TG(16:1(9Z)/15:0/18:1(9Z)) (PMID 22576368); TG(16:1(9Z)/15:0/20:1(11Z)) (PMID 22576368); TG(16:1(9Z)/15:0/20:3(5Z,8Z,11Z)) (PMID 22576368); TG(16:1(9Z)/15:0/22:1(13Z)) (PMID 22576368); TG(16:1(9Z)/15:0/24:1(15Z)) (PMID 22576368); TG(16:1(9Z)/15:0/18:2(9Z,12Z)) (PMID 22576368); TG(16:1(9Z)/15:0/18:3(6Z,9Z,12Z)) (PMID 22576368); TG(16:1(9Z)/15:0/20:2n6) (PMID 22576368); TG(16:1(9Z)/15:0/20:3n6) (PMID 22576368); TG(16:1(9Z)/15:0/20:4(5Z,8Z,11Z,14Z)) (PMID 22576368); TG(16:1(9Z)/15:0/22:2(13Z,16Z)) (PMID 22576368); TG(16:1(9Z)/15:0/22:4(7Z,10Z,13Z,16Z)) (PMID 22576368); TG(16:1(9Z)/15:0/22:5(4Z,7Z,10Z,13Z,16Z)) (PMID 22576368); TG(16:1(9Z)/15:0/18:3(9Z,12Z,15Z)) (PMID 22576368); TG(16:1(9Z)/15:0/18:4(6Z,9Z,12Z,15Z)) (PMID 22576368); TG(16:1(9Z)/15:0/20:4(8Z,11Z,14Z,17Z)) (PMID 22576368); TG(16:1(9Z)/15:0/20:5(5Z,8Z,11Z,14Z,17Z)) (PMID 22576368); TG(16:1(9Z)/15:0/22:5(7Z,10Z,13Z,16Z,19Z)) (PMID 22576368); TG(16:1(9Z)/15:0/22:6(4Z,7Z,10Z,13Z,16Z,19Z)) (PMID 22576368); TG(16:1(9Z)/15:0/O-18:0) (PMID 22576368); TG(16:1(9Z)/16:0/16:1(9Z)) (PMID 22576368); TG(16:1(9Z)/16:0/18:1(9Z)) (PMID 22576368); TG(16:1(9Z)/16:0/20:1(11Z)) (PMID 22576368); TG(16:1(9Z)/16:0/20:3(5Z,8Z,11Z)) (PMID 22576368); TG(16:1(9Z)/16:0/22:1(13Z)) (PMID 22576368); TG(16:1(9Z)/16:0/24:1(15Z)) (PMID 22576368); TG(16:1(9Z)/16:0/18:2(9Z,12Z)) (PMID 22576368); TG(16:1(9Z)/16:0/18:3(6Z,9Z,12Z)) (PMID 22576368); TG(16:1(9Z)/16:0/20:2n6) (PMID 22576368); TG(16:1(9Z)/16:0/20:3n6) (PMID 22576368); TG(16:1(9Z)/16:0/20:4(5Z,8Z,11Z,14Z)) (PMID 22576368); TG(16:1(9Z)/16:0/22:2(13Z,16Z)) (PMID 22576368); TG(16:1(9Z)/16:0/22:4(7Z,10Z,13Z,16Z)) (PMID 22576368); TG(16:1(9Z)/16:0/22:5(4Z,7Z,10Z,13Z,16Z)) (PMID 22576368); TG(16:1(9Z)/16:0/18:4(6Z,9Z,12Z,15Z)) (PMID 22576368); TG(16:1(9Z)/16:0/20:4(8Z,11Z,14Z,17Z)) (PMID 22576368); TG(16:1(9Z)/16:0/20:5(5Z,8Z,11Z,14Z,17Z)) (PMID 22576368); TG(16:1(9Z)/16:0/22:5(7Z,10Z,13Z,16Z,19Z)) (PMID 22576368); TG(16:1(9Z)/16:0/22:6(4Z,7Z,10Z,13Z,16Z,19Z)) (PMID 22576368); TG(16:1(9Z)/16:0/O-18:0) (PMID 22576368); TG(16:1(9Z)/18:0/16:1(9Z)) (PMID 22576368); TG(16:1(9Z)/18:0/20:3(5Z,8Z,11Z)) (PMID 22576368); TG(16:1(9Z)/18:0/22:1(13Z)) (PMID 22576368); TG(16:1(9Z)/18:0/24:1(15Z)) (PMID 22576368); TG(16:1(9Z)/18:0/18:3(6Z,9Z,12Z)) (PMID 22576368); TG(16:1(9Z)/18:0/20:2n6) (PMID 22576368); TG(16:1(9Z)/18:0/20:3n6) (PMID 22576368); TG(16:1(9Z)/18:0/22:2(13Z,16Z)) (PMID 22576368); TG(16:1(9Z)/18:0/22:4(7Z,10Z,13Z,16Z)) (PMID 22576368); TG(16:1(9Z)/18:0/22:5(4Z,7Z,10Z,13Z,16Z)) (PMID 22576368); TG(16:1(9Z)/18:0/18:3(9Z,12Z,15Z)) (PMID 22576368); TG(16:1(9Z)/18:0/18:4(6Z,9Z,12Z,15Z)) (PMID 22576368); TG(16:1(9Z)/18:0/20:4(8Z,11Z,14Z,17Z)) (PMID 22576368); TG(16:1(9Z)/18:0/20:5(5Z,8Z,11Z,14Z,17Z)) (PMID 22576368); TG(16:1(9Z)/18:0/22:5(7Z,10Z,13Z,16Z,19Z)) (PMID 22576368); TG(16:1(9Z)/18:0/22:6(4Z,7Z,10Z,13Z,16Z,19Z)) (PMID 22576368); TG(16:1(9Z)/18:0/O-18:0) (PMID 22576368); TG(16:1(9Z)/20:0/16:1(9Z)) (PMID 22576368); TG(16:1(9Z)/20:0/18:1(11Z)) (PMID 22576368); TG(16:1(9Z)/20:0/18:1(9Z)) (PMID 22576368); TG(16:1(9Z)/20:0/20:3(5Z,8Z,11Z)) (PMID 22576368); TG(16:1(9Z)/20:0/22:1(13Z)) (PMID 22576368); TG(16:1(9Z)/20:0/24:1(15Z)) (PMID 22576368); TG(16:1(9Z)/20:0/18:2(9Z,12Z)) (PMID 22576368); TG(16:1(9Z)/20:0/18:3(6Z,9Z,12Z)) (PMID 22576368); TG(16:1(9Z)/20:0/20:2n6) (PMID 22576368); TG(16:1(9Z)/20:0/20:3n6) (PMID 22576368); TG(16:1(9Z)/20:0/22:2(13Z,16Z)) (PMID 22576368); TG(16:1(9Z)/20:0/22:4(7Z,10Z,13Z,16Z)) (PMID 22576368); TG(16:1(9Z)/20:0/22:5(4Z,7Z,10Z,13Z,16Z)) (PMID 22576368); TG(16:1(9Z)/20:0/18:3(9Z,12Z,15Z)) (PMID 22576368); TG(16:1(9Z)/20:0/18:4(6Z,9Z,12Z,15Z)) (PMID 22576368); TG(16:1(9Z)/20:0/20:4(8Z,11Z,14Z,17Z)) (PMID 22576368); TG(16:1(9Z)/20:0/20:5(5Z,8Z,11Z,14Z,17Z)) (PMID 22576368); TG(16:1(9Z)/20:0/22:5(7Z,10Z,13Z,16Z,19Z)) (PMID 22576368); TG(16:1(9Z)/20:0/22:6(4Z,7Z,10Z,13Z,16Z,19Z)) (PMID 22576368); TG(16:1(9Z)/20:0/O-18:0) (PMID 22576368); TG(16:1(9Z)/22:0/16:1(9Z)) (PMID 22576368); TG(16:1(9Z)/22:0/18:1(11Z)) (PMID 22576368); TG(16:1(9Z)/22:0/18:1(9Z)) (PMID 22576368); TG(16:1(9Z)/22:0/20:1(11Z)) (PMID 22576368); TG(16:1(9Z)/22:0/20:3(5Z,8Z,11Z)) (PMID 22576368); TG(16:1(9Z)/22:0/22:1(13Z)) (PMID 22576368); TG(16:1(9Z)/22:0/24:1(15Z)) (PMID 22576368); TG(16:1(9Z)/22:0/18:2(9Z,12Z)) (PMID 22576368); TG(16:1(9Z)/22:0/18:3(6Z,9Z,12Z)) (PMID 22576368); TG(16:1(9Z)/22:0/20:2n6) (PMID 22576368); TG(16:1(9Z)/22:0/20:3n6) (PMID 22576368); TG(16:1(9Z)/22:0/20:4(5Z,8Z,11Z,14Z)) (PMID 22576368); TG(16:1(9Z)/22:0/22:2(13Z,16Z)) (PMID 22576368); TG(16:1(9Z)/22:0/22:4(7Z,10Z,13Z,16Z)) (PMID 22576368); TG(16:1(9Z)/22:0/22:5(4Z,7Z,10Z,13Z,16Z)) (PMID 22576368); TG(16:1(9Z)/22:0/18:3(9Z,12Z,15Z)) (PMID 22576368); TG(16:1(9Z)/22:0/18:4(6Z,9Z,12Z,15Z)) (PMID 22576368); TG(16:1(9Z)/22:0/20:4(8Z,11Z,14Z,17Z)) (PMID 22576368); TG(16:1(9Z)/22:0/20:5(5Z,8Z,11Z,14Z,17Z)) (PMID 22576368); TG(16:1(9Z)/22:0/22:5(7Z,10Z,13Z,16Z,19Z)) (PMID 22576368); TG(16:1(9Z)/22:0/22:6(4Z,7Z,10Z,13Z,16Z,19Z)) (PMID 22576368); TG(16:1(9Z)/22:0/O-18:0) (PMID 22576368); TG(16:1(9Z)/24:0/16:1(9Z)) (PMID 22576368); TG(16:1(9Z)/24:0/18:1(11Z)) (PMID 22576368); TG(16:1(9Z)/24:0/18:1(9Z)) (PMID 22576368); TG(16:1(9Z)/24:0/20:1(11Z)) (PMID 22576368); TG(16:1(9Z)/24:0/20:3(5Z,8Z,11Z)) (PMID 22576368); TG(16:1(9Z)/24:0/22:1(13Z)) (PMID 22576368); TG(16:1(9Z)/24:0/24:1(15Z)) (PMID 22576368); TG(16:1(9Z)/24:0/18:2(9Z,12Z)) (PMID 22576368); TG(16:1(9Z)/24:0/18:3(6Z,9Z,12Z)) (PMID 22576368); TG(16:1(9Z)/24:0/20:2n6) (PMID 22576368); TG(16:1(9Z)/24:0/20:3n6) (PMID 22576368); TG(16:1(9Z)/24:0/20:4(5Z,8Z,11Z,14Z)) (PMID 22576368); TG(16:1(9Z)/24:0/22:2(13Z,16Z)) (PMID 22576368); TG(16:1(9Z)/24:0/22:4(7Z,10Z,13Z,16Z)) (PMID 22576368); TG(16:1(9Z)/24:0/22:5(4Z,7Z,10Z,13Z,16Z)) (PMID 22576368); TG(16:1(9Z)/24:0/18:3(9Z,12Z,15Z)) (PMID 22576368); TG(16:1(9Z)/24:0/18:4(6Z,9Z,12Z,15Z)) (PMID 22576368); TG(16:1(9Z)/24:0/20:4(8Z,11Z,14Z,17Z)) (PMID 22576368); TG(16:1(9Z)/24:0/20:5(5Z,8Z,11Z,14Z,17Z)) (PMID 22576368); TG(16:1(9Z)/24:0/22:5(7Z,10Z,13Z,16Z,19Z)) (PMID 22576368); TG(16:1(9Z)/24:0/22:6(4Z,7Z,10Z,13Z,16Z,19Z)) (PMID 22576368); TG(16:1(9Z)/24:0/O-18:0) (PMID 22576368); TG(16:1(9Z)/14:1(9Z)/16:1(9Z)) (PMID 22576368); TG(16:1(9Z)/14:1(9Z)/18:1(11Z)) (PMID 22576368); TG(16:1(9Z)/14:1(9Z)/18:1(9Z)) (PMID 22576368); TG(16:1(9Z)/14:1(9Z)/20:1(11Z)) (PMID 22576368); TG(16:1(9Z)/14:1(9Z)/20:3(5Z,8Z,11Z)) (PMID 22576368); TG(16:1(9Z)/14:1(9Z)/22:1(13Z)) (PMID 22576368); TG(16:1(9Z)/14:1(9Z)/24:1(15Z)) (PMID 22576368); TG(16:1(9Z)/14:1(9Z)/18:2(9Z,12Z)) (PMID 22576368); TG(16:1(9Z)/14:1(9Z)/18:3(6Z,9Z,12Z)) (PMID 22576368); TG(16:1(9Z)/14:1(9Z)/20:2n6) (PMID 22576368); TG(16:1(9Z)/14:1(9Z)/20:3n6) (PMID 22576368); TG(16:1(9Z)/14:1(9Z)/20:4(5Z,8Z,11Z,14Z)) (PMID 22576368); TG(16:1(9Z)/14:1(9Z)/22:2(13Z,16Z)) (PMID 22576368); TG(16:1(9Z)/14:1(9Z)/22:4(7Z,10Z,13Z,16Z)) (PMID 22576368); TG(16:1(9Z)/14:1(9Z)/22:5(4Z,7Z,10Z,13Z,16Z)) (PMID 22576368); TG(16:1(9Z)/14:1(9Z)/18:3(9Z,12Z,15Z)) (PMID 22576368); TG(16:1(9Z)/14:1(9Z)/18:4(6Z,9Z,12Z,15Z)) (PMID 22576368); TG(16:1(9Z)/14:1(9Z)/20:4(8Z,11Z,14Z,17Z)) (PMID 22576368); TG(16:1(9Z)/14:1(9Z)/20:5(5Z,8Z,11Z,14Z,17Z)) (PMID 22576368); TG(16:1(9Z)/14:1(9Z)/22:5(7Z,10Z,13Z,16Z,19Z)) (PMID 22576368); TG(16:1(9Z)/14:1(9Z)/22:6(4Z,7Z,10Z,13Z,16Z,19Z)) (PMID 22576368); TG(16:1(9Z)/14:1(9Z)/O-18:0) (PMID 22576368); TG(16:1(9Z)/16:1(9Z)/18:1(11Z)) (PMID 22576368); TG(16:1(9Z)/16:1(9Z)/20:3(5Z,8Z,11Z)) (PMID 22576368); TG(16:1(9Z)/16:1(9Z)/22:1(13Z)) (PMID 22576368); TG(16:1(9Z)/16:1(9Z)/24:1(15Z)) (PMID 22576368); TG(16:1(9Z)/16:1(9Z)/18:3(6Z,9Z,12Z)) (PMID 22576368); TG(16:1(9Z)/16:1(9Z)/20:2n6) (PMID 22576368); TG(16:1(9Z)/16:1(9Z)/20:3n6) (PMID 22576368); TG(16:1(9Z)/16:1(9Z)/22:2(13Z,16Z)) (PMID 22576368); TG(16:1(9Z)/16:1(9Z)/22:4(7Z,10Z,13Z,16Z)) (PMID 22576368); TG(16:1(9Z)/16:1(9Z)/22:5(4Z,7Z,10Z,13Z,16Z)) (PMID 22576368); TG(16:1(9Z)/16:1(9Z)/18:3(9Z,12Z,15Z)) (PMID 22576368); TG(16:1(9Z)/16:1(9Z)/18:4(6Z,9Z,12Z,15Z)) (PMID 22576368); TG(16:1(9Z)/16:1(9Z)/20:4(8Z,11Z,14Z,17Z)) (PMID 22576368)